Pantothenate and CoA biosynthesis in an organism or community that the file does not name
Subsystem of Model Exported from COBRA Toolbox (emilpaulitz/PCM), a genome-scale metabolic model of an organism or community that the file does not name. It holds 13 reactions and 22 genes.

- alpha-Ketoglutarate, 2-Oxoglutarate + L-Valine <=> Glutamate + 3-Methyl-2-oxobutanoate in the chloroplast. L-Valine:2-oxoglutarate aminotransferase (EC 2.6.1.42), encoded by LOC4331322 or LOC4336645 or LOC4339583.
- (R)-2,3-dihydroxy-3-methylbutanoate <=> H2O, water + 3-Methyl-2-oxobutanoate in the chloroplast. (R)-2,3-Dihydroxy-3-methylbutanoate hydro-lyase (EC 4.2.1.9), encoded by LOC4346318 or lcl_NC_029263.1_prot_XP_015649747.1_2817.
- H2O, water + H+, proton + 3-Ureidopropionate => CO2, carbon dioxide + Ammonia + beta-Alanine in the chloroplast. 3-ureidopropanoate amidohydrolase (EC 3.5.1.6), encoded by unknown gene. Evidence and GPR from Uniprot or BRENDA
- Adenosine 5-triphosphate + beta-Alanine + (R)-Pantoate => Diphosphate, Pyrophosphate + Adenosine 5-monophosphate + H+, proton + Pantothenate in the chloroplast. (R)-pantoate:beta-alanine ligase (AMP-forming) (EC 6.3.2.1), encoded by Potri.002G240800. Evidence and GPR from Uniprot or BRENDA
- 2 Pyruvate + H+, proton => CO2, carbon dioxide + 2-Acetolactate in the chloroplast. pyruvate:pyruvate acetaldehydetransferase (decarboxylating); (EC 2.2.1.6), encoded by LOC4329450.
- NADP+ + (R)-2,3-dihydroxy-3-methylbutanoate <=> NADPH + H+, proton + 2-Acetolactate in the chloroplast. (R)-2,3-dihydroxy-3-methylbutanoate:NADP+ oxidoreductase (isomerizing) (EC 1.1.1.86), encoded by LOC4325375 or LOC4339677 or lcl_NC_029256.1_prot_XP_015618511.1_3138 or lcl_NC_029260.1_prot_XP_015640421.1_3183.
- NADP+ + 5,6-Dihydrouracil <=> NADPH + H+, proton + Uracil in the chloroplast. 5,6-Dihydrouracil:NADP+ oxidoreductase (EC 1.3.1.2), encoded by LOC4330657 or lcl_NC_029257.1_prot_XP_015627074.1_3946.
- NADPH + H+, proton + 2-Dehydropantoate => NADP+ + (R)-Pantoate in the chloroplast. (R)-pantoate:NADP+ 2-oxidoreductase (EC 1.1.1.169), encoded by lcl_NC_029262.1_prot_XP_015644859.1_939 or lcl_NC_029263.1_prot_XP_015651017.1_1031 or lcl_NC_029267.1_prot_XP_015619956.1_658 or lcl_NC_029267.1_prot_XP_015619957.1_659 or lcl_NC_029267.1_prot_XP_015619958.1_660 or lcl_NC_029267.1_prot_XP_015619959.1_661. Evidence and GPR from Uniprot or BRENDA
- Adenosine 5-triphosphate + H+, proton + Pantetheine 4'-phosphate => Diphosphate, Pyrophosphate + Dephospho-CoA in the chloroplast. ATP:pantetheine-4'-phosphate adenylyltransferase (EC 2.7.7.3), no gene assigned. Evidence and GPR from Uniprot or BRENDA
- Adenosine 5-triphosphate + Dephospho-CoA => Adenosine 5-diphosphate + CoA + 3 H+, proton in the chloroplast. ATP:dephospho-CoA 3'-phosphotransferase (EC 2.7.1.24), encoded by lcl_NC_029256.1_prot_XP_015625124.1_2008. Evidence and GPR from Uniprot or BRENDA
- ThPP, Thiamine pyrophosphate + 2-Acetolactate <=> Pyruvate + 2-(alpha-Hydroxyethyl)thiamine diphosphate in the chloroplast. (S)-2-Acetolactate pyruvate-lyase (carboxylating) (EC 2.2.1.6), encoded by LOC4329450.
- H2O, water + 5,6-Dihydrouracil <=> 3-Ureidopropionate in the chloroplast. 5,6-dihydrouracil amidohydrolase (EC 3.5.2.2), encoded by unknown gene. Evidence and GPR from Uniprot or BRENDA
- (R)-4'-Phosphopantothenoyl-L-cysteine => CO2, carbon dioxide + Pantetheine 4'-phosphate in the chloroplast. N-[(R)-4'-phosphopantothenoyl]-L-cysteine carboxy-lyase (EC 4.1.1.36), encoded by Potri.015G089600 or Potri.015G089400. Evidence and GPR from Uniprot or BRENDA